One subsystem of SRR9219922.asm1 (Gibbons-Lab/2021_microbiome_course_data), a genome-scale metabolic model of an organism or community that the file does not name: 3 reactions and 2 genes.
The model file names no subsystems; reactions are grouped by the subsystem or pathway that their identifiers have in BiGG, VMH, KEGG or MetaCyc, so a group may be only a fragment of its pathway.

- 4-Methyl-2-oxopentanoate + CoA + NAD+ <-> CO2 + Isovaleryl-CoA + NADH in the cytosol. 2-oxoisovalerate dehydrogenase (acylating; 4-methyl-2-oxopentaoate) (EC 1.2.1.25), encoded by k141_167_22 or k141_367_122.
- 3-Methyl-2-oxobutanoate + CoA + NAD+ -> CO2 + Isobutyryl-CoA + NADH in the cytosol. 2-oxoisovalerate dehydrogenase (acylating; 3-methyl-2-oxobutanoate) (EC 1.2.1.25), encoded by k141_167_22 or k141_367_122.
- (S)-3-Methyl-2-oxopentanoate + CoA + NAD+ -> 2-Methylbutanoyl-CoA + CO2 + NADH in the cytosol. 2-oxoisovalerate dehydrogenase (acylating; 3-methyl-2-oxopentanoate) (EC 1.2.1.25), encoded by k141_167_22 or k141_367_122.

Subsystem: Valine, leucine and isoleucine degradation